Redox Metabolism in an organism or community that the file does not name
Subsystem of SRR9220135.asm1 (Gibbons-Lab/2021_microbiome_course_data), a genome-scale metabolic model of an organism or community that the file does not name. It holds 5 reactions and 9 genes.
The model file names no subsystems; reactions are grouped by the subsystem or pathway that their identifiers have in BiGG, VMH, KEGG or MetaCyc, so a group may be only a fragment of its pathway.

- Formaldehyde + H2O + NAD+ => Formate + 2 H+ + NADH in the cytosol. Aldehyde dehydrogenase  formaldehyde  NAD (EC 1.2.1.46), encoded by k141_115_82 or k141_202_5 or k141_281_51.
- 2 H+ [cytosol] + Menaquinol 8 [cytosol] + 0.5 O2 [cytosol] => H2O [cytosol] + 2 H+ [extracellular space] + Menaquinone 8 [cytosol]. CYTBD2, encoded by k141_214_10 and k141_245_149 and k141_53_12.
- Formyl-CoA(4-) + H2O => CoA + Formate + H+ in the cytosol. Formyl coa hydrolase (EC 3.1.2.10), encoded by k141_266_9.
- Carboxymycobactin T (R=8 carbon, final carbon is carboxyl group) [cytosol] + Iron (Fe3+) [extracellular space] => Iron(III) chelated carboxymycobactin T (R=8 carbon, final carbon is carboxyl group) [cytosol]. CMCBTFL, encoded by k141_20_26 and k141_20_27.
- Iron(III) chelated carboxymycobactin T (R=8 carbon, final carbon is carboxyl group) => Carboxymycobactin T (R=8 carbon, final carbon is carboxyl group) + Iron (Fe3+) + H+ in the cytosol. CMCBTFU, encoded by k141_20_26 and k141_20_27.

Genes: k141_115_82, k141_202_5, k141_281_51, k141_20_26, k141_20_27, k141_214_10, k141_245_149, k141_53_12, k141_266_9